One subsystem of Genome-scale model of Yarrowia lipolytica (Halion1/dFBA-Y.lipo), a genome-scale metabolic model of Yarrowia lipolytica CLIB122: 5 reactions.

- diglyceride [endoplasmic reticulum membrane] <-> diglyceride [Golgi membrane]. diglyceride transport, ER membrane-Golgi membrane, no gene assigned. Closed in the default model.
- phosphatidate [endoplasmic reticulum membrane] <-> phosphatidate [Golgi membrane]. phosphatidate transport, ER membrane-Golgi membrane, no gene assigned.
- 1-phosphatidyl-1D-myo-inositol [endoplasmic reticulum membrane] <-> 1-phosphatidyl-1D-myo-inositol [Golgi membrane]. 1-phosphatidyl-1D-myo-inositol transport, ER membrane-Golgi membrane, no gene assigned.
- phosphatidyl-L-serine_C8H11NO10PR2 [endoplasmic reticulum membrane] <-> phosphatidyl-L-serine_C8H11NO10PR2 [Golgi membrane]. phosphatidyl-L-serine transport, ER membrane-Golgi membrane, no gene assigned.
- phosphatidylethanolamine_C7H12NO8PR2 [Golgi membrane] <-> phosphatidylethanolamine_C7H12NO8PR2 [endoplasmic reticulum membrane]. phosphatidylethanolamine transport, Golgi membrane-ER membrane, no gene assigned.

Subsystem: Transport, ER membrane to Golgi membrane